One subsystem of bsubtilis (hollowjellyfish0405/GEM-Analysis-gapseq-AlphaGEM-Zebrafish), a genome-scale metabolic model of an organism or community that the file does not name: 7 reactions and 3 genes.

reaction | equation | compartment | EC | gene rule | PMID
ATP:L-xylulose 1-phosphotransferase | ATP + L-Lyxulose → H+ + ADP + L-Xylulose 1-phosphate | cytosol | 2.7.1.5 | sp_O05262_O05262 | -
L-xylulose 1-phosphate glycolaldehyde-lyase (glycerone-phosphate-forming) | L-Xylulose 1-phosphate ⇌ Glycerone-phosphate + Glycolaldehyde | cytosol | 4.1.2.19 | sp_P40747_P40747 | -
L-Rhamnulose-1-phosphate lactaldehyde-lyase | L-Rhamnulose 1-phosphate ⇌ Glycerone-phosphate + L-Lactaldehyde | cytosol | 4.1.2.19 | sp_P40747_P40747 | -
L-Rhamnose ketol-isomerase | L-Rhamnose ⇌ L-Rhamnulose | cytosol | 5.3.1.14 | sp_O05264_O05264 | -
ATP:L-rhamnulose 1-phosphotransferase | ATP + L-Rhamnulose → H+ + ADP + L-Rhamnulose 1-phosphate | cytosol | 2.7.1.5 | sp_O05262_O05262 | -
L-Rhamnose ketol-isomerase | beta-L-Rhamnose ⇌ L-Rhamnulose | cytosol | 5.3.1.14 | sp_O05264_O05264 | -
L-Rhamnose ketol-isomerase | alpha-L-Rhamnose ⇌ L-Rhamnulose | cytosol | 5.3.1.14 | sp_O05264_O05264 | -

Genes: sp_P40747_P40747, sp_O05262_O05262, sp_O05264_O05264

Subsystem: L-rhamnose degradation I